One subsystem of AGORA 1.03 Bacillus sonorensis L12, a genome-scale metabolic model of Bacillus sonorensis L12: 203 reactions and 230 genes (part 2 of 2).

- Glycerol [cytosol] <=> Glycerol [extracellular space]. Glycerol Transport via Channel, encoded by g.31657.CDS.26.
- ATP [cytosol] + Glycyl-L-glutamine [extracellular space] + Water [cytosol] => ADP [cytosol] + Glycyl-L-glutamine [cytosol] + proton [cytosol] + hydrogenphosphate [cytosol]. Glycyl-L-glutamine transport via ABC system, encoded by (g.31657.CDS.911 or g.31657.CDS.3977 or g.31657.CDS.292 or g.31657.CDS.2662) or (g.31657.CDS.709 or g.31657.CDS.825 or g.31657.CDS.534 or g.31657.CDS.2713) or (g.31657.CDS.60 or g.31657.CDS.2561 or g.31657.CDS.4130 or g.31657.CDS.460 or g.31657.CDS.2502) or g.31657.CDS.4457 or (g.31657.CDS.763 or g.31657.CDS.276 or g.31657.CDS.323 or g.31657.CDS.1923).
- ATP [cytosol] + Glycyl-L-glutamate [extracellular space] + Water [cytosol] => ADP [cytosol] + Glycyl-L-glutamate [cytosol] + proton [cytosol] + hydrogenphosphate [cytosol]. Glycyl-L-glutamate transport via ABC system, encoded by (g.31657.CDS.911 or g.31657.CDS.2662 or g.31657.CDS.292 or g.31657.CDS.3977) or (g.31657.CDS.709 or g.31657.CDS.825 or g.31657.CDS.534 or g.31657.CDS.2713) or (g.31657.CDS.2502 or g.31657.CDS.460 or g.31657.CDS.2561 or g.31657.CDS.60 or g.31657.CDS.4130) or g.31657.CDS.4457 or (g.31657.CDS.276 or g.31657.CDS.323 or g.31657.CDS.1923 or g.31657.CDS.763).
- Glycylleucine [extracellular space] + proton [extracellular space] => Glycylleucine [cytosol] + proton [cytosol]. Transport of Glycylleucine by the Apical Pept1 Amino Acid Transporters, encoded by (g.31657.CDS.3977 or g.31657.CDS.2662 or g.31657.CDS.292 or g.31657.CDS.911) or (g.31657.CDS.2713 or g.31657.CDS.825 or g.31657.CDS.534 or g.31657.CDS.709) or (g.31657.CDS.2502 or g.31657.CDS.460 or g.31657.CDS.2561 or g.31657.CDS.60 or g.31657.CDS.4130) or g.31657.CDS.4457 or (g.31657.CDS.763 or g.31657.CDS.1923 or g.31657.CDS.276 or g.31657.CDS.323).
- ATP [cytosol] + Glycyl-L-methionine [extracellular space] + Water [cytosol] => ADP [cytosol] + Glycyl-L-methionine [cytosol] + proton [cytosol] + hydrogenphosphate [cytosol]. Glycyl-L-methionine transport via ABC system, encoded by (g.31657.CDS.911 or g.31657.CDS.3977 or g.31657.CDS.2662 or g.31657.CDS.292) or (g.31657.CDS.534 or g.31657.CDS.825 or g.31657.CDS.2713 or g.31657.CDS.709) or (g.31657.CDS.460 or g.31657.CDS.2502 or g.31657.CDS.60 or g.31657.CDS.2561 or g.31657.CDS.4130) or g.31657.CDS.4457 or (g.31657.CDS.276 or g.31657.CDS.323 or g.31657.CDS.1923 or g.31657.CDS.763).
- ATP [cytosol] + Glycylphenylalanine [extracellular space] + Water [cytosol] => ADP [cytosol] + Glycylphenylalanine [cytosol] + proton [cytosol] + hydrogenphosphate [cytosol]. Glycyl-L-phenylalanine transport via ABC system, encoded by (g.31657.CDS.2662 or g.31657.CDS.292 or g.31657.CDS.3977 or g.31657.CDS.911) or (g.31657.CDS.709 or g.31657.CDS.2713 or g.31657.CDS.825 or g.31657.CDS.534) or (g.31657.CDS.460 or g.31657.CDS.2502 or g.31657.CDS.60 or g.31657.CDS.2561 or g.31657.CDS.4130) or g.31657.CDS.4457 or (g.31657.CDS.763 or g.31657.CDS.323 or g.31657.CDS.276 or g.31657.CDS.1923).
- ATP [cytosol] + Glycylproline [extracellular space] + Water [cytosol] => ADP [cytosol] + Glycylproline [cytosol] + proton [cytosol] + hydrogenphosphate [cytosol]. Glycyl-L-proline transport via ABC system, encoded by (g.31657.CDS.911 or g.31657.CDS.3977 or g.31657.CDS.292 or g.31657.CDS.2662) or (g.31657.CDS.709 or g.31657.CDS.2713 or g.31657.CDS.825 or g.31657.CDS.534) or (g.31657.CDS.60 or g.31657.CDS.2561 or g.31657.CDS.4130 or g.31657.CDS.460 or g.31657.CDS.2502) or g.31657.CDS.4457 or (g.31657.CDS.763 or g.31657.CDS.1923 or g.31657.CDS.276 or g.31657.CDS.323).
- ATP [cytosol] + Glycyl-L-tyrosine [extracellular space] + Water [cytosol] => ADP [cytosol] + Glycyl-L-tyrosine [cytosol] + proton [cytosol] + hydrogenphosphate [cytosol]. Glycyl-L-tyrosine transport via ABC system, encoded by (g.31657.CDS.2662 or g.31657.CDS.292 or g.31657.CDS.3977 or g.31657.CDS.911) or (g.31657.CDS.2713 or g.31657.CDS.825 or g.31657.CDS.534 or g.31657.CDS.709) or (g.31657.CDS.60 or g.31657.CDS.2561 or g.31657.CDS.4130 or g.31657.CDS.2502 or g.31657.CDS.460) or g.31657.CDS.4457 or (g.31657.CDS.276 or g.31657.CDS.1923 or g.31657.CDS.323 or g.31657.CDS.763).
- Glycine [extracellular space] + proton [extracellular space] <=> Glycine [cytosol] + proton [cytosol]. Glycine Reversible Transport via Proton Symport, encoded by g.31657.CDS.3186 or g.31657.CDS.3472.
- Glycine [extracellular space] + Sodium [extracellular space] <=> Glycine [cytosol] + Sodium [cytosol]. glycine reversible transport via sodium symport, encoded by g.31657.CDS.1201.
- Guanine [extracellular space] + proton [extracellular space] => Guanine [cytosol] + proton [cytosol]. guanine transport in via proton symport, no gene assigned.
- Water [extracellular space] <=> Water [cytosol]. H2O Transport via Diffusion, encoded by unknown gene.
- Hydrogen sulfide [extracellular space] <=> Hydrogen sulfide [cytosol]. h2s transport (diffusion), no gene assigned.
- ATP [cytosol] + Water [cytosol] + Protoheme [extracellular space] => ADP [cytosol] + proton [cytosol] + Protoheme [cytosol] + hydrogenphosphate [cytosol]. Heme transport via ABC system (EC 3.6.3.41), encoded by (g.31657.CDS.4774 or g.31657.CDS.149) and (g.31657.CDS.4389 or g.31657.CDS.831) and (g.31657.CDS.397 or g.31657.CDS.3941).
- ATP [cytosol] + Water [cytosol] + hexanesulfonate [extracellular space] => ADP [cytosol] + proton [cytosol] + hexanesulfonate [cytosol] + hydrogenphosphate [cytosol]. hexanesulfonate transport via ABC system, encoded by (g.31657.CDS.568 or g.31657.CDS.1556) and (g.31657.CDS.997 or g.31657.CDS.557) and (g.31657.CDS.401 or g.31657.CDS.1237).
- ATP [cytosol] + Water [cytosol] + Hg2+ [cytosol] => ADP [cytosol] + proton [cytosol] + Hg2+ [extracellular space] + hydrogenphosphate [cytosol]. Mercury (Hg+2) ABC transporter, encoded by g.31657.CDS.2028 or g.31657.CDS.3638 or g.31657.CDS.3486.
- proton [extracellular space] + L-histidine [extracellular space] <=> proton [cytosol] + L-histidine [cytosol]. L-histidine reversible transport via proton symport, no gene assigned.
- Hypoxanthine [extracellular space] => Hypoxanthine [cytosol]. Hypoxanthine transport irreversible, encoded by g.31657.CDS.552 or g.31657.CDS.1156.
- proton [extracellular space] + L-isoleucine [extracellular space] <=> proton [cytosol] + L-isoleucine [cytosol]. L-isoleucine reversible transport via proton symport, encoded by g.31657.CDS.3095 or g.31657.CDS.1504 or g.31657.CDS.2811.
- proton [extracellular space] + myo-inositol [extracellular space] <=> proton [cytosol] + myo-inositol [cytosol]. Transport of Inositol via Proton Symport, encoded by (g.31657.CDS.3597 or g.31657.CDS.3878) or g.31657.CDS.4056.
- proton [extracellular space] + Inosine [extracellular space] <=> proton [cytosol] + Inosine [cytosol]. Inosine Transport in via Proton Symport, Reversible, encoded by g.31657.CDS.4187 or g.31657.CDS.3132 or g.31657.CDS.4626.
- ATP [cytosol] + Water [cytosol] + Isethionic acid [extracellular space] => ADP [cytosol] + proton [cytosol] + Isethionic acid [cytosol] + hydrogenphosphate [cytosol]. isethionate transport via ABC system, encoded by (g.31657.CDS.1556 or g.31657.CDS.568) and (g.31657.CDS.557 or g.31657.CDS.997) and (g.31657.CDS.1237 or g.31657.CDS.401).
- ATP [cytosol] + Water [cytosol] + Lactose [extracellular space] => ADP [cytosol] + proton [cytosol] + Lactose [cytosol] + hydrogenphosphate [cytosol]. lactose transport via ABC system (import), encoded by g.31657.CDS.2768 and g.31657.CDS.2553 and g.31657.CDS.2799.
- L-cysteate(1-) [extracellular space] + ATP [cytosol] + Water [cytosol] => L-cysteate(1-) [cytosol] + ADP [cytosol] + proton [cytosol] + hydrogenphosphate [cytosol]. L-cysteate transport via ABC system, encoded by (g.31657.CDS.997 or g.31657.CDS.557) and (g.31657.CDS.568 or g.31657.CDS.1556) and (g.31657.CDS.401 or g.31657.CDS.1237).
- proton [extracellular space] + L-leucine [extracellular space] <=> proton [cytosol] + L-leucine [cytosol]. L-leucine reversible transport via proton symport, encoded by g.31657.CDS.3095 or g.31657.CDS.1504 or g.31657.CDS.2811.
- proton [extracellular space] + L-lysinium(1+) [cytosol] <=> proton [cytosol] + L-lysinium(1+) [extracellular space]. L-lysine transport out via proton antiport reversible, encoded by g.31657.CDS.710.
- ATP [cytosol] + Water [cytosol] + Maltohexaose [extracellular space] => ADP [cytosol] + proton [cytosol] + Maltohexaose [cytosol] + hydrogenphosphate [cytosol]. maltohexaose transport via ABC system, encoded by (g.31657.CDS.1221 or g.31657.CDS.4652) or (g.31657.CDS.4570 or g.31657.CDS.1543) or (g.31657.CDS.4140 or g.31657.CDS.1004).
- ATP [cytosol] + Water [cytosol] + maltotriose [extracellular space] => ADP [cytosol] + proton [cytosol] + maltotriose [cytosol] + hydrogenphosphate [cytosol]. Maltotriose transport via ABC system (EC 3.6.3), encoded by (g.31657.CDS.4570 or g.31657.CDS.1543) and (g.31657.CDS.1221 or g.31657.CDS.4652) and unknown gene and (g.31657.CDS.4140 or g.31657.CDS.1004).
- ATP [cytosol] + Water [cytosol] + Maltose [extracellular space] => ADP [cytosol] + proton [cytosol] + Maltose [cytosol] + hydrogenphosphate [cytosol]. maltose transport via ABC system (EC 3.6.3.19), encoded by (g.31657.CDS.4409 and g.31657.CDS.4839 and g.31657.CDS.4323) or (g.31657.CDS.872 or g.31657.CDS.3273) or (g.31657.CDS.2768 and g.31657.CDS.2553 and g.31657.CDS.2799) or ((g.31657.CDS.1221 or g.31657.CDS.4652) and (g.31657.CDS.4570 or g.31657.CDS.1543) and (g.31657.CDS.1004 or g.31657.CDS.4140)).
- Maltose [extracellular space] + Phosphoenolpyruvate [cytosol] => Maltose 6-phosphate [cytosol] + pyruvate [cytosol]. maltose transport via PEP:Pyr PTS, encoded by (g.31657.CDS.4144 or g.31657.CDS.1457) and g.31657.CDS.2081 and (g.31657.CDS.4144 or g.31657.CDS.1457) and unknown gene.
- D-Mannose [extracellular space] + Phosphoenolpyruvate [cytosol] => D-Mannose 6-phosphate [cytosol] + pyruvate [cytosol]. D-mannose transport via PEP:Pyr PTS, encoded by (g.31657.CDS.1769 or g.31657.CDS.1697) or ((g.31657.CDS.922 or g.31657.CDS.1515 or g.31657.CDS.1609) and (g.31657.CDS.1821 or g.31657.CDS.1609 or g.31657.CDS.1136) and unknown gene and (g.31657.CDS.1609 or g.31657.CDS.1753 or g.31657.CDS.1515) and g.31657.CDS.2081).
- proton [extracellular space] + D-Mannose [extracellular space] <=> proton [cytosol] + D-Mannose [cytosol]. D-mannose transport in via proton symport reversible, encoded by g.31657.CDS.3159.
- ATP [cytosol] + Water [cytosol] + L-methionyl-L-alanine [extracellular space] => ADP [cytosol] + proton [cytosol] + L-methionyl-L-alanine [cytosol] + hydrogenphosphate [cytosol]. L-methionyl-L-alanine transport via ABC system, encoded by (g.31657.CDS.911 or g.31657.CDS.3977 or g.31657.CDS.292 or g.31657.CDS.2662) or (g.31657.CDS.709 or g.31657.CDS.2713 or g.31657.CDS.534 or g.31657.CDS.825) or (g.31657.CDS.460 or g.31657.CDS.2502 or g.31657.CDS.4130 or g.31657.CDS.2561 or g.31657.CDS.60) or g.31657.CDS.4457 or (g.31657.CDS.763 or g.31657.CDS.276 or g.31657.CDS.1923 or g.31657.CDS.323).
- ATP [cytosol] + Water [cytosol] + D-Methionine [extracellular space] => ADP [cytosol] + proton [cytosol] + D-Methionine [cytosol] + hydrogenphosphate [cytosol]. D-methionine transport via ABC system, encoded by unknown gene and (g.31657.CDS.757 or g.31657.CDS.464 or g.31657.CDS.3037) and (g.31657.CDS.3713 or g.31657.CDS.412).
- ATP [cytosol] + Water [cytosol] + L-Methionine Sulfoxide [extracellular space] => ADP [cytosol] + proton [cytosol] + L-Methionine Sulfoxide [cytosol] + hydrogenphosphate [cytosol]. L-methionine S-oxide transport via ABC system, encoded by unknown gene and (g.31657.CDS.464 or g.31657.CDS.3037 or g.31657.CDS.757) and (g.31657.CDS.412 or g.31657.CDS.3713).
- L-Methionine Sulfoxide + Reduced thioredoxin <=> Water + L-methionine + Oxidized thioredoxin in the cytosol. L-methionine-S-oxide reductase, reversible, encoded by g.31657.CDS.368.
- proton [extracellular space] + L-methionine [extracellular space] <=> proton [cytosol] + L-methionine [cytosol]. L-methionine reversible transport via proton symport, no gene assigned.
- ATP [cytosol] + Water [cytosol] + L-methionine-R-sulfoxide [extracellular space] => ADP [cytosol] + proton [cytosol] + L-methionine-R-sulfoxide [cytosol] + hydrogenphosphate [cytosol]. L-methionine R-oxide transport via ABC system, encoded by (g.31657.CDS.464 or g.31657.CDS.3037 or g.31657.CDS.757) and (g.31657.CDS.412 or g.31657.CDS.3713) and unknown gene.
- ATP [cytosol] + Water [cytosol] + L-methionine [extracellular space] => ADP [cytosol] + proton [cytosol] + L-methionine [cytosol] + hydrogenphosphate [cytosol]. L-methionine transport via ABC system, encoded by unknown gene and (g.31657.CDS.3037 or g.31657.CDS.464 or g.31657.CDS.757) and (g.31657.CDS.412 or g.31657.CDS.3713).
- D-Mannitol [extracellular space] + Phosphoenolpyruvate [cytosol] => D-Mannitol 1-phosphate [cytosol] + pyruvate [cytosol]. mannitol transport via PEP:Pyr PTS, encoded by g.31657.CDS.3567 and g.31657.CDS.3556 and unknown gene and g.31657.CDS.3567 and g.31657.CDS.2081.
- ATP [cytosol] + Water [cytosol] + Mn2+ [extracellular space] => ADP [cytosol] + proton [cytosol] + Mn2+ [cytosol] + hydrogenphosphate [cytosol]. manganese transport via ABC system (EC 3.6.3.35), encoded by g.31657.CDS.3200 and g.31657.CDS.3212 and unknown gene and g.31657.CDS.3071.
- proton [extracellular space] + Mn2+ [extracellular space] => proton [cytosol] + Mn2+ [cytosol]. manganese transport in via proton symport, encoded by g.31657.CDS.3083.
- ATP [cytosol] + Water [cytosol] + 3-(n-Morpholino)Propanesulfonic Acid [extracellular space] => ADP [cytosol] + proton [cytosol] + 3-(n-Morpholino)Propanesulfonic Acid [cytosol] + hydrogenphosphate [cytosol]. MOPS transport via ABC system, encoded by (g.31657.CDS.997 or g.31657.CDS.557) and (g.31657.CDS.1556 or g.31657.CDS.568) and (g.31657.CDS.401 or g.31657.CDS.1237).
- ATP [cytosol] + Water [cytosol] + methanesulfonate [extracellular space] => ADP [cytosol] + proton [cytosol] + methanesulfonate [cytosol] + hydrogenphosphate [cytosol]. methanesulfonate transport via ABC system (periplasm), encoded by (g.31657.CDS.1237 or g.31657.CDS.401) and (g.31657.CDS.568 or g.31657.CDS.1556) and (g.31657.CDS.557 or g.31657.CDS.997).
- proton [cytosol] + Nicotinate [cytosol] <=> proton [extracellular space] + Nicotinate [extracellular space]. Nicotinic acid transport by proton symport reversible, no gene assigned.
- proton [extracellular space] + Sodium [cytosol] => proton [cytosol] + Sodium [extracellular space]. sodium transport out via proton antiport, encoded by (g.31657.CDS.2473 or g.31657.CDS.626 or g.31657.CDS.3649 or g.31657.CDS.587) or (g.31657.CDS.229 and (g.31657.CDS.2473 or g.31657.CDS.626 or g.31657.CDS.3649 or g.31657.CDS.587)).
- Ammonium [extracellular space] <=> Ammonium [cytosol]. Transport of Ammonium ion, encoded by g.31657.CDS.3161.
- proton [extracellular space] + Nitrite [extracellular space] <=> proton [cytosol] + Nitrite [cytosol]. nitrite transport in via proton symport, reversible, encoded by 1274524.3.peg.3957.
- proton [extracellular space] + Nitrate [extracellular space] => proton [cytosol] + Nitrate [cytosol]. nitrate transport in via proton symport, encoded by g.31657.CDS.4117 or g.31657.CDS.1755 or g.31657.CDS.1489 or g.31657.CDS.4904.
- O2 [extracellular space] <=> O2 [cytosol]. O2 Transport (Diffusion), encoded by unknown gene.
- ATP [cytosol] + Water [cytosol] + Lead [cytosol] => ADP [cytosol] + proton [cytosol] + Lead [extracellular space] + hydrogenphosphate [cytosol]. Lead (Pb+2) ABC transporter, encoded by g.31657.CDS.2028 or g.31657.CDS.3638 or g.31657.CDS.3486.
- proton [extracellular space] + L-phenylalanine [extracellular space] <=> proton [cytosol] + L-phenylalanine [cytosol]. L-phenylalanine reversible transport via proton symport, no gene assigned.
- Pimelate [extracellular space] <=> Pimelate [cytosol]. pimelate transport via diffusion, reversible, encoded by 1274524.3.peg.1501.
- ATP [cytosol] + Water [cytosol] + hydrogenphosphate [extracellular space] => ADP [cytosol] + proton [cytosol] + 2 hydrogenphosphate [cytosol]. phosphate transport via ABC system (EC 3.6.3.27), encoded by g.31657.CDS.1771 and g.31657.CDS.1805 and (g.31657.CDS.1526 or g.31657.CDS.1443) and g.31657.CDS.1691.
- proton [extracellular space] + hydrogenphosphate [extracellular space] <=> proton [cytosol] + hydrogenphosphate [cytosol]. Transport of Orthophosphate, encoded by g.31657.CDS.2849.
- 3 Sodium [extracellular space] + hydrogenphosphate [extracellular space] => 3 Sodium [cytosol] + hydrogenphosphate [cytosol]. PIt7ir, encoded by g.31657.CDS.4827 or g.31657.CDS.1834.
- proton [cytosol] + Diphosphate [cytosol] => proton [extracellular space] + Diphosphate [extracellular space]. Diphosphate export via proton symport, encoded by g.31657.CDS.2849.
- proton [extracellular space] + L-proline [extracellular space] <=> proton [cytosol] + L-proline [cytosol]. L-Proline Reversible Transport via Proton Symport, no gene assigned.
- Sodium [extracellular space] + L-proline [extracellular space] => Sodium [cytosol] + L-proline [cytosol]. Na+/Proline-L Symporter, encoded by g.31657.CDS.3913 or g.31657.CDS.1181 or g.31657.CDS.4062.
- ATP [cytosol] + Water [cytosol] + Pyridoxamine [extracellular space] => ADP [cytosol] + proton [cytosol] + hydrogenphosphate [cytosol] + Pyridoxamine [cytosol]. Pyridoxamine transport via ECF transporter, no gene assigned.
- ATP [cytosol] + Water [cytosol] + Pyridoxine [extracellular space] => ADP [cytosol] + proton [cytosol] + hydrogenphosphate [cytosol] + Pyridoxine [cytosol]. Pyridoxine transport via ECF transporter, no gene assigned.
- ATP [cytosol] + Water [cytosol] + Pyridoxal [extracellular space] => ADP [cytosol] + proton [cytosol] + hydrogenphosphate [cytosol] + Pyridoxal [cytosol]. Pyridoxal transport via ECF transporter, no gene assigned.
- proton [extracellular space] + Riboflavin [extracellular space] <=> proton [cytosol] + Riboflavin [cytosol]. riboflavin transport in via proton symport reversible, encoded by g.31657.CDS.338.
- Phosphoenolpyruvate [cytosol] + Salicin [extracellular space] => pyruvate [cytosol] + Salicin 6-phosphate [cytosol]. salicin transport via PEP:Pyr PTS, encoded by unknown gene and (g.31657.CDS.1828 or g.31657.CDS.4556 or g.31657.CDS.4701 or g.31657.CDS.4304) and g.31657.CDS.2081 and (g.31657.CDS.4701 or g.31657.CDS.4304 or g.31657.CDS.4556 or g.31657.CDS.1828) and (g.31657.CDS.4556 or g.31657.CDS.1828 or g.31657.CDS.4701 or g.31657.CDS.4304).
- Phosphoenolpyruvate [cytosol] + D-glucitol [extracellular space] => pyruvate [cytosol] + D-Sorbitol 6-phosphate [cytosol]. D sorbitol transport via PEPPyr PTS, encoded by g.31657.CDS.2081 and g.31657.CDS.3659 and g.31657.CDS.3854 and g.31657.CDS.3537 and unknown gene.
- proton [extracellular space] + L-serine [extracellular space] <=> proton [cytosol] + L-serine [cytosol]. L-serine reversible transport via proton symport, encoded by g.31657.CDS.3472 or g.31657.CDS.3186.
- proton [extracellular space] + sulfate [extracellular space] <=> proton [cytosol] + sulfate [cytosol]. sulfate transport in via proton symport, encoded by (g.31657.CDS.2210 or g.31657.CDS.1577) or (g.31657.CDS.3960 or g.31657.CDS.3558).
- proton [extracellular space] + Succinate [extracellular space] <=> proton [cytosol] + Succinate [cytosol]. succinate transport via proton symport, no gene assigned.
- Phosphoenolpyruvate [cytosol] + Sucrose [extracellular space] => pyruvate [cytosol] + Sucrose 6-phosphate [cytosol]. sucrose transport via PEP:Pyr PTS, encoded by g.31657.CDS.2081 and (g.31657.CDS.3072 or g.31657.CDS.4183) and unknown gene and (g.31657.CDS.4183 or g.31657.CDS.3072).
- ATP [cytosol] + Water [cytosol] + sulfoacetate [extracellular space] => ADP [cytosol] + proton [cytosol] + hydrogenphosphate [cytosol] + sulfoacetate [cytosol]. sulfoacetate transport via ABC system, encoded by (g.31657.CDS.401 or g.31657.CDS.1237) and (g.31657.CDS.568 or g.31657.CDS.1556) and (g.31657.CDS.997 or g.31657.CDS.557).
- ATP [cytosol] + Water [cytosol] + sulfate [extracellular space] => ADP [cytosol] + proton [cytosol] + hydrogenphosphate [cytosol] + sulfate [cytosol]. sulfate transport via ABC system (EC 3.6.3.25), encoded by g.31657.CDS.2542 and g.31657.CDS.2391 and g.31657.CDS.2052 and g.31657.CDS.2271.
- ATP [cytosol] + Water [cytosol] + Taurine [extracellular space] => ADP [cytosol] + proton [cytosol] + hydrogenphosphate [cytosol] + Taurine [cytosol]. taurine transport via ABC system (EC 3.6.3.36), encoded by (g.31657.CDS.401 or g.31657.CDS.1237) and (g.31657.CDS.997 or g.31657.CDS.557) and (g.31657.CDS.1556 or g.31657.CDS.568).
- proton [extracellular space] + Thymidine [extracellular space] <=> proton [cytosol] + Thymidine [cytosol]. Thymidine Transport in via Proton Symport Reversible, encoded by g.31657.CDS.3132 or g.31657.CDS.4187 or g.31657.CDS.4626.
- ATP [cytosol] + Water [cytosol] + Thiamin [extracellular space] => ADP [cytosol] + proton [cytosol] + hydrogenphosphate [cytosol] + Thiamin [cytosol]. thiamine transport via ABC system, encoded by unknown gene and g.31657.CDS.4798 and g.31657.CDS.4035.
- proton [cytosol] + Thiamin [extracellular space] <=> proton [extracellular space] + Thiamin [cytosol]. Thiamine Transport in via Proton Antiport, encoded by g.31657.CDS.791.
- proton [extracellular space] + L-threonine [extracellular space] <=> proton [cytosol] + L-threonine [cytosol]. L-threonine reversible transport via proton symport, no gene assigned.
- Phosphoenolpyruvate [cytosol] + Trehalose [extracellular space] => pyruvate [cytosol] + alpha,alpha-Trehalose 6-phosphate [cytosol]. trehalose transport via PEP:Pyr PTS (EC 2.7.1.69), encoded by unknown gene and g.31657.CDS.1668 and g.31657.CDS.2081 and g.31657.CDS.1668.
- proton [extracellular space] + L-tryptophan [extracellular space] <=> proton [cytosol] + L-tryptophan [cytosol]. L-tryptophan reversible transport via proton symport, encoded by g.31657.CDS.7.
- ATP [cytosol] + Water [cytosol] + thiosulfate(2-) [extracellular space] => ADP [cytosol] + proton [cytosol] + hydrogenphosphate [cytosol] + thiosulfate(2-) [cytosol]. thiosulfate transport via ABC system (EC 3.6.3.25), encoded by g.31657.CDS.2052 or g.31657.CDS.2271.
- proton [extracellular space] + L-tyrosine [extracellular space] <=> proton [cytosol] + L-tyrosine [cytosol]. L-tyrosine reversible transport via proton symport, no gene assigned.
- proton [extracellular space] + uracil [extracellular space] => proton [cytosol] + uracil [cytosol]. uracil transport in via proton symport, encoded by g.31657.CDS.791 or g.31657.CDS.2667.
- proton [extracellular space] + Uridine [extracellular space] <=> proton [cytosol] + Uridine [cytosol]. Uridine Transport in via Proton Symport Reversible, encoded by g.31657.CDS.4626 or g.31657.CDS.4187 or g.31657.CDS.3132.
- proton [extracellular space] + L-valine [extracellular space] <=> proton [cytosol] + L-valine [cytosol]. L-valine reversible transport via proton symport, encoded by g.31657.CDS.1504 or g.31657.CDS.2811 or g.31657.CDS.3095.
- proton [extracellular space] + Xanthine [extracellular space] => proton [cytosol] + Xanthine [cytosol]. xanthine transport in via proton symport, encoded by g.31657.CDS.3510 or g.31657.CDS.848.
- ATP [cytosol] + Water [cytosol] + aldehydo-D-xylose [extracellular space] => ADP [cytosol] + proton [cytosol] + hydrogenphosphate [cytosol] + aldehydo-D-xylose [cytosol]. D-xylose transport via ABC system, no gene assigned.
- aldehydo-D-xylose [extracellular space] <=> aldehydo-D-xylose [cytosol]. D-Xylose Reversible Transport, encoded by (g.31657.CDS.1749 or g.31657.CDS.3144) or g.31657.CDS.1074.
- L-glutamate(1-) [extracellular space] + Sodium [extracellular space] => L-glutamate(1-) [cytosol] + Sodium [cytosol]. Major Facilitator (Mfs) Tcdb:2.A.18.6.3, encoded by g.31657.CDS.617 or g.31657.CDS.3061 or g.31657.CDS.158.
- Chloride [extracellular space] <=> Chloride [cytosol]. Major Facilitator(MFS) TCDB:2.A.1.14.6, encoded by unknown gene.
- ATP [cytosol] + Cu2+ [extracellular space] + Water [cytosol] => ADP [cytosol] + Cu2+ [cytosol] + proton [cytosol] + hydrogenphosphate [cytosol]. Copper transport via ABC system (EC 3.6.3.4), encoded by g.31657.CDS.3486 or g.31657.CDS.3638 or g.31657.CDS.2028.
- ATP [cytosol] + Cu2+ [cytosol] + Water [cytosol] => ADP [cytosol] + Cu2+ [extracellular space] + proton [cytosol] + hydrogenphosphate [cytosol]. Copper export via ATPase (EC 3.6.3, 3.6.3.4), encoded by g.31657.CDS.3486 or g.31657.CDS.2028 or g.31657.CDS.3638.
- 2 proton [extracellular space] + (S)-lactate [cytosol] + (S)-malate(2-) [extracellular space] + Sodium [cytosol] <=> 2 proton [cytosol] + (S)-lactate [extracellular space] + (S)-malate(2-) [cytosol] + Sodium [extracellular space]. malate-H+/na1[c]-lactate antiporter, encoded by g.31657.CDS.4243 or g.31657.CDS.3042 or g.31657.CDS.4143.
- proton [extracellular space] + (S)-lactate [extracellular space] => proton [cytosol] + (S)-lactate [cytosol]. L-lactate reversible transport via proton symport irreversible, encoded by g.31657.CDS.3464 or g.31657.CDS.4837.
- proton [cytosol] + (R)-lactate [extracellular space] + (S)-malate(2-) [cytosol] + Sodium [extracellular space] <=> proton [extracellular space] + (R)-lactate [cytosol] + (S)-malate(2-) [extracellular space] + Sodium [cytosol]. Na+ lactate / malate H+ antiporter, encoded by g.31657.CDS.4143 or g.31657.CDS.4243 or g.31657.CDS.3042.
- (S)-malate(2-) [extracellular space] + Sodium [extracellular space] <=> (S)-malate(2-) [cytosol] + Sodium [cytosol]. na1[c]/malate symporter, encoded by (g.31657.CDS.4143 or g.31657.CDS.4243 or g.31657.CDS.3042) or (g.31657.CDS.1546 or g.31657.CDS.851 or g.31657.CDS.1911).
- proton [extracellular space] + (S)-malate(2-) [extracellular space] => proton [cytosol] + (S)-malate(2-) [cytosol]. L malate transport in via proton symport, encoded by g.31657.CDS.1546 or g.31657.CDS.1911 or g.31657.CDS.851.
- ATP [cytosol] + Water [cytosol] + magnesium [extracellular space] => ADP [cytosol] + proton [cytosol] + magnesium [cytosol] + hydrogenphosphate [cytosol]. magnesium transport via ABC system (EC 3.6.3.2), encoded by unknown gene.
- magnesium [cytosol] <=> magnesium [extracellular space]. magnesium transport in/out via permease (no H+), encoded by g.31657.CDS.4272 or g.31657.CDS.3596.
- propionate [cytosol] => propionate [extracellular space]. propionate transporter, irreversible, no gene assigned.
- proton [extracellular space] + propionate [extracellular space] => proton [cytosol] + propionate [cytosol]. propionate transport in via proton symport irreversible, no gene assigned.
- proton [cytosol] + propionate [cytosol] <=> proton [extracellular space] + propionate [extracellular space]. Propionate transport via proton symport reversible, no gene assigned.
- ATP [cytosol] + Water [cytosol] + D-ribose [cytosol] => ADP [cytosol] + proton [cytosol] + hydrogenphosphate [cytosol] + D-ribose [extracellular space]. D-ribose transport out via ABC system, encoded by g.31657.CDS.3185 and (g.31657.CDS.3575 or g.31657.CDS.2977) and g.31657.CDS.3495 and g.31657.CDS.3354.
- ATP [cytosol] + Water [cytosol] + D-ribose [extracellular space] => ADP [cytosol] + proton [cytosol] + hydrogenphosphate [cytosol] + D-ribose [cytosol]. D-ribose transport via ABC system (EC 3.6.3.17), encoded by g.31657.CDS.3185 and (g.31657.CDS.3575 or g.31657.CDS.2977) and g.31657.CDS.3495 and g.31657.CDS.3354.

Subsystem: Transport, extracellular